One subsystem of Gut microbiome atlas model msp_0687, a genome-scale metabolic model of Prevotella sp. UBA630 (metagenomic species pangenome msp_0687): 13 reactions.
The model file names no subsystems; reactions are grouped by the subsystem or pathway that their identifiers have in BiGG, VMH, KEGG or MetaCyc, so a group may be only a fragment of its pathway.

reaction | equation | compartment | EC | gene rule | PMID
ATP:D-ribose 5-phosphotransferase | ATP + D-Ribose → ADP + ribose-5-phosphate | cytosol | 2.7.1.15 | - | -
ATP:D-ribose-5-phosphate pyrophosphotransferase | ATP + ribose-5-phosphate → AMP + PRPP | cytosol | 2.7.6.1 | - | -
D-Ribose-5-phosphate ketol-isomerase | ribose-5-phosphate ⇌ D-Ribulose5-phosphate | cytosol | 5.3.1.6 | - | -
D-Ribulose-5-phosphate 3-epimerase | D-Ribulose5-phosphate ⇌ D-Xylulose5-phosphate | cytosol | 5.1.3.1 | - | -
D-Ribose 1,5-phosphomutase | Ribose 1-phosphate ⇌ ribose-5-phosphate | cytosol | 5.4.2.2, 5.4.2.7 | - | -
2-Deoxy-D-ribose-5-phosphate acetaldehyde-lyase | deoxyribose-5-phosphate ⇌ Acetaldehyde + Glyceraldehyde3-phosphate | cytosol | 4.1.2.4 | - | -
Sedoheptulose-7-phosphate:D-glyceraldehyde-3-phosphate | Glyceraldehyde3-phosphate + Sedoheptulose7-phosphate → ribose-5-phosphate + D-Xylulose5-phosphate | cytosol | 2.2.1.1 | - | -
Sedoheptulose-7-phosphate:D-glyceraldehyde-3-phosphate | Glyceraldehyde3-phosphate + Sedoheptulose7-phosphate ⇌ D-fructose-6-phosphate + D-Erythrose4-phosphate | cytosol | 2.2.1.2 | - | -
2-dehydro-3-deoxy-D-gluconate-6-phosphate | 2-Keto-3-deoxy-6-phosphogluconate ⇌ Pyruvate + Glyceraldehyde3-phosphate | cytosol | 4.1.2.14 | - | -
ATP:2-dehydro-3-deoxy-D-gluconate 6-phosphotransferase | ATP + 2-keto-3-deoxygluconate → ADP + 2-Keto-3-deoxy-6-phosphogluconate | cytosol | 2.7.1.45 | - | -
D-gluconate:NADP+ oxidoreductase | NADPH + H+ + 2-Dehydro-D-gluconate → NADP + GLCN | cytosol | 1.1.1.215 | - | -
Deoxyribokinase | ADP + deoxyribose-5-phosphate ⇌ ATP + Thyminose | cytosol | 2.7.1.15 | - | -
glycerate kinase | ATP + Glycerate → ADP + 2-Phospho-D-glycerate | cytosol | 2.7.1.31 | - | -

Subsystem: Pentose phosphate pathway